A KEGG organism pathway
Organism: Vibrio cholerae O1 2010EL-1786 (Prokaryotes > Bacteria > other Gammaproteobacteria > Vibrio)
Derived from the reference map by orthology, which does not show that the pathway is active here.

## Reaction sequence 1
1) Pyruvate + Thiamin diphosphate => 2-(alpha-Hydroxyethyl)thiamine diphosphate. Pyruvate + Thiamin diphosphate <=> 2-(alpha-Hydroxyethyl)thiamine diphosphate + CO2 (R00014, EC 1.2.4.1). Catalysed by pyruvate dehydrogenase E1 component: aceE (Vch1786_I1904).
2) 2-(alpha-Hydroxyethyl)thiamine diphosphate + Enzyme N6-(lipoyl)lysine <=> [Dihydrolipoyllysine-residue acetyltransferase] S-acetyldihydrolipoyllysine + Thiamin diphosphate (R03270, EC 1.2.4.1). Catalysed by pyruvate dehydrogenase E1 component: aceE.
3) [Dihydrolipoyllysine-residue acetyltransferase] S-acetyldihydrolipoyllysine => Acetyl-CoA + Enzyme N6-(dihydrolipoyl)lysine. Acetyl-CoA + Enzyme N6-(dihydrolipoyl)lysine <=> CoA + [Dihydrolipoyllysine-residue acetyltransferase] S-acetyldihydrolipoyllysine (R02569, EC 2.3.1.12). Catalysed by pyruvate dehydrogenase E2 component (dihydrolipoyllysine-residue acetyltransferase): aceF (Vch1786_I1903).
* Alternative to steps 1-3: Pyruvate => Acetyl-CoA. Pyruvate + CoA + NAD+ <=> Acetyl-CoA + CO2 + NADH + H+ (R00209, EC 1.2.1.104). Catalysed by pyruvate dehydrogenase E1 component: aceE; dihydrolipoyl dehydrogenase: lpdA (Vch1786_I1902), Vch1786_I2133; pyruvate dehydrogenase E2 component (dihydrolipoyllysine-residue acetyltransferase): aceF. Alternatively: 2 Reduced ferredoxin + Acetyl-CoA + CO2 + 2 H+ <=> 2 Oxidized ferredoxin + Pyruvate + CoA (R01196, EC 1.2.7.1). Catalysed by pyruvate-ferredoxin/flavodoxin oxidoreductase: Vch1786_II0219. Alternatively: Pyruvate + CoA + Oxidized flavodoxin <=> Acetyl-CoA + CO2 + Reduced flavodoxin (R10866, EC 1.2.8.1). Catalysed by pyruvate-ferredoxin/flavodoxin oxidoreductase: Vch1786_II0219.
4) Enzyme N6-(dihydrolipoyl)lysine <=> Enzyme N6-(lipoyl)lysine. Enzyme N6-(dihydrolipoyl)lysine + NAD+ <=> Enzyme N6-(lipoyl)lysine + NADH + H+ (R07618, EC 1.8.1.4). Catalysed by dihydrolipoyl dehydrogenase: lpdA, Vch1786_I2133.

## Reaction sequence 2
1) Octanoyl-[acp] => [Lipoyl-carrier protein E2]-N6-octanoyl-L-lysine. Octanoyl-[acp] + Lipoyl-carrier protein E2 <=> [Lipoyl-carrier protein E2]-N6-octanoyl-L-lysine + Acyl-carrier protein (R12427, EC 2.3.1.181). Catalysed by lipoyl(octanoyl) transferase: lipB (Vch1786_I0449).
2) [Lipoyl-carrier protein E2]-N6-octanoyl-L-lysine => Enzyme N6-(dihydrolipoyl)lysine. [Lipoyl-carrier protein E2]-N6-octanoyl-L-lysine + [Fe-S] cluster scaffold protein carrying a [4Fe-4S]2+ cluster + 2 S-Adenosyl-L-methionine + 2 Reduced [2Fe-2S] ferredoxin + 8 H+ <=> Enzyme N6-(dihydrolipoyl)lysine + [Fe-S] cluster scaffold protein + 2 Hydrogen sulfide + 4 Fe2+ + 2 L-Methionine + 2 5'-Deoxyadenosine + 2 Oxidized [2Fe-2S] ferredoxin (R12423, EC 2.8.1.8). Catalysed by lipoyl synthase: Vch1786_I0448.
3) From the substrate of step 1: Octanoyl-[acp] => [Glycine cleavage system H]-N6-octanoyl-L-lysine. Octanoyl-[acp] + Glycine cleavage system H <=> [Glycine cleavage system H]-N6-octanoyl-L-lysine + Acyl-carrier protein (R12428, EC 2.3.1.181). Catalysed by lipoyl(octanoyl) transferase: lipB.
4) [Glycine cleavage system H]-N6-octanoyl-L-lysine => Dihydrolipoylprotein. [Glycine cleavage system H]-N6-octanoyl-L-lysine + [Fe-S] cluster scaffold protein carrying a [4Fe-4S]2+ cluster + 2 S-Adenosyl-L-methionine + 2 Reduced [2Fe-2S] ferredoxin + 8 H+ <=> Dihydrolipoylprotein + [Fe-S] cluster scaffold protein + 2 Hydrogen sulfide + 4 Fe2+ + 2 L-Methionine + 2 5'-Deoxyadenosine + 2 Oxidized [2Fe-2S] ferredoxin (R12424, EC 2.8.1.8). Catalysed by lipoyl synthase: Vch1786_I0448.

## Reaction sequence 3
1) Glycine + Lipoylprotein <=> [Protein]-S8-aminomethyldihydrolipoyllysine + CO2 (R03425, EC 1.4.4.2). Catalysed by glycine cleavage system P protein (glycine dehydrogenase): Vch1786_II0021.
2) [Protein]-S8-aminomethyldihydrolipoyllysine + Tetrahydrofolate <=> Dihydrolipoylprotein + 5,10-Methylenetetrahydrofolate + Ammonia (R04125, EC 2.1.2.10). Catalysed by glycine cleavage system T protein (aminomethyltransferase): gcvT (Vch1786_II0026).
3) Dihydrolipoylprotein <=> Lipoylprotein. Dihydrolipoylprotein + NAD+ <=> Lipoylprotein + NADH + H+ (R03815, EC 1.8.1.4). Catalysed by dihydrolipoyl dehydrogenase: lpdA, Vch1786_I2133.
4) From the substrate of step 2: Glycine + Tetrahydrofolate => Ammonia + 5,10-Methylenetetrahydrofolate. Glycine + Tetrahydrofolate + NAD+ <=> 5,10-Methylenetetrahydrofolate + Ammonia + CO2 + NADH + H+ (R01221, EC 1.4.1.27). Catalysed by glycine cleavage system P protein (glycine dehydrogenase): Vch1786_II0021; dihydrolipoyl dehydrogenase: lpdA, Vch1786_I2133; glycine cleavage system T protein (aminomethyltransferase): gcvT; glycine cleavage system H protein: gcvH (Vch1786_II0023).

## Further reactions
* 2-Oxoglutarate + Thiamin diphosphate => 3-Carboxy-1-hydroxypropyl-ThPP. 2-Oxoglutarate + Thiamin diphosphate <=> 3-Carboxy-1-hydroxypropyl-ThPP + CO2 (R00621, EC 1.2.4.2). Catalysed by 2-oxoglutarate dehydrogenase E1 component: sucA (Vch1786_I1580).
* 3-Carboxy-1-hydroxypropyl-ThPP + Enzyme N6-(lipoyl)lysine <=> [Dihydrolipoyllysine-residue succinyltransferase] S-succinyldihydrolipoyllysine + Thiamin diphosphate (R03316, EC 1.2.4.2). Catalysed by 2-oxoglutarate dehydrogenase E1 component: sucA.
* [Dihydrolipoyllysine-residue succinyltransferase] S-glutaryldihydrolipoyllysine => Enzyme N6-(dihydrolipoyl)lysine + Glutaryl-CoA. Glutaryl-CoA + Enzyme N6-(dihydrolipoyl)lysine <=> CoA + [Dihydrolipoyllysine-residue succinyltransferase] S-glutaryldihydrolipoyllysine (R02571, EC 2.3.1.61). Catalysed by 2-oxoglutarate dehydrogenase E2 component (dihydrolipoamide succinyltransferase): sucB (Vch1786_I1579).
* [Dihydrolipoyllysine-residue succinyltransferase] S-succinyldihydrolipoyllysine => Succinyl-CoA + Enzyme N6-(dihydrolipoyl)lysine. Succinyl-CoA + Enzyme N6-(dihydrolipoyl)lysine <=> CoA + [Dihydrolipoyllysine-residue succinyltransferase] S-succinyldihydrolipoyllysine (R02570, EC 2.3.1.61). Catalysed by 2-oxoglutarate dehydrogenase E2 component (dihydrolipoamide succinyltransferase): sucB.
* (R)-Lipoate => Lipoyl-AMP. ATP + (R)-Lipoate <=> Diphosphate + Lipoyl-AMP (R07770, EC 6.3.1.20). Catalysed by lipoate---protein ligase: lplA (Vch1786_I0888).
* Octanoic acid => [Lipoyl-carrier protein E2]-N6-octanoyl-L-lysine. ATP + Octanoic acid + Lipoyl-carrier protein E2 <=> [Lipoyl-carrier protein E2]-N6-octanoyl-L-lysine + AMP + Diphosphate (R12429, EC 6.3.1.20). Catalysed by lipoate---protein ligase: lplA.
* (R)-Lipoate => Lipoylprotein. ATP + (R)-Lipoate + Glycine cleavage system H <=> Lipoylprotein + AMP + Diphosphate (R12433, EC 6.3.1.20). Catalysed by lipoate---protein ligase: lplA.
* Dihydrolipoate => Dihydrolipoyl-AMP. ATP + Dihydrolipoate <=> Dihydrolipoyl-AMP + Diphosphate (R12434). Catalysed by lipoate---protein ligase: lplA.
* (R)-Lipoate => Enzyme N6-(lipoyl)lysine. ATP + (R)-Lipoate + Lipoyl-carrier protein E2 <=> Enzyme N6-(lipoyl)lysine + AMP + Diphosphate (R12449, EC 6.3.1.20). Catalysed by lipoate---protein ligase: lplA.

## Compounds on the reference map, across all species
CO2; Ammonia; Pyruvate; Acetyl-CoA; 2-Oxoglutarate; Glycine; Thiamin diphosphate; Succinyl-CoA; Tetrahydrofolate; 3-Methyl-2-oxobutanoic acid; 5,10-Methylenetetrahydrofolate; 4-Methyl-2-oxopentanoate; 2-Oxoadipate; Glutaryl-CoA; 2-Methylpropanoyl-CoA; (S)-3-Methyl-2-oxopentanoic acid; [Protein]-S8-aminomethyldihydrolipoyllysine; Octanoyl-CoA; Lipoylprotein; Dihydrolipoate; 3-Methylbutanoyl-CoA; Dihydrolipoylprotein; 2-(alpha-Hydroxyethyl)thiamine diphosphate; 3-Carboxy-1-hydroxypropyl-ThPP; Octanoyl-[acp]; [Dihydrolipoyllysine-residue succinyltransferase] S-glutaryldihydrolipoyllysine; Octanoic acid; Enzyme N6-(lipoyl)lysine; Enzyme N6-(dihydrolipoyl)lysine; 3-Methyl-1-hydroxybutyl-ThPP; [Dihydrolipoyllysine-residue (2-methylpropanoyl)transferase] S-(3-methylbutanoyl)dihydrolipoyllysine; 2-Methyl-1-hydroxypropyl-ThPP; [Dihydrolipoyllysine-residue (2-methylpropanoyl)transferase] S-(2-methylpropanoyl)dihydrolipoyllysine; 2-Methyl-1-hydroxybutyl-ThPP; [Dihydrolipoyllysine-residue (2-methylpropanoyl)transferase] S-(2-methylbutanoyl)dihydrolipoyllysine; (S)-2-Methylbutanoyl-CoA; Lipoyl-AMP; (R)-Lipoate; [Dihydrolipoyllysine-residue succinyltransferase] S-succinyldihydrolipoyllysine; [Dihydrolipoyllysine-residue acetyltransferase] S-acetyldihydrolipoyllysine; [Glycine cleavage system H]-N6-octanoyl-L-lysine; [Lipoyl-carrier protein E2]-N6-octanoyl-L-lysine; Dihydrolipoyl-AMP; 4-Carboxy-1-hydroxybutyryl-ThPP

The pathway described above: Lipoic acid metabolism - Vibrio cholerae O1 2010EL-1786
KEGG pathway vce00785
Class: Metabolism > Metabolism of cofactors and vitamins

## Modules complete in this genome
* Glycine cleavage system (M00621)
* Pyruvate oxidation, pyruvate => acetyl-CoA (M00307)
* Lipoic acid biosynthesis, plants and bacteria, octanoyl-ACP => dihydrolipoyl-E2/H (M00881)

## Related pathways
* Citrate cycle (TCA cycle); Fatty acid biosynthesis; Glycine, serine and threonine metabolism; Valine, leucine and isoleucine degradation; Lysine degradation; Pyruvate metabolism
